# Phosphatidylcholine Biosynthesis PC(18:4(6Z,9Z,12Z,15Z)/20:5(5Z,8Z,11Z,14Z,17Z)) (SMP0014553, PW015424)

Organism: Homo sapiens
Category: Metabolite Pathway / Metabolic

## Description
Phosphatidylcholines (PC) are a class of phospholipids that incorporate a phosphocholine headgroup into a diacylglycerol backbone. They are the most abundant phospholipid in eukaryotic cell membranes and has both structural and signalling roles. In eukaryotes, there exist two phosphatidylcholine biosynthesis pathways: the Kennedy pathway and the methylation pathway. The Kennedy pathway begins with the direct phosphorylation of free choline into phosphocholine followed by conversion into CDP-choline and subsequently phosphatidylcholine. It is the major synthesis route in animals. The methylation pathway involves the 3 successive methylations of phosphatidylethanolamine to form phosphatidylcholine. The first reaction of the Kennedy pathway involves the cytosol-localized enzyme choline/ethanolamine kinase catalyzing the conversion of choline into phosphocholine. Second, choline-phosphate cytidylyltransferase, localized to the endoplasmic reticulum membrane, catalyzes the conversion of phosphocholine to CDP-choline. Last, choline/ethanolaminephosphotransferase catalyzes phosphatidylcholine biosynthesis from CDP-choline. It requires either magnesium or manganese ions as cofactors. A parallel Kennedy pathway forms phosphatidylethanolamine from ethanolamine - the only difference being a different enzyme, ethanolamine-phosphate cytidylyltransferase, catalyzing the second step. Phosphatidylethanolamine is also synthesized from phosphatidylserine in the mitochondrial membrane by phosphatidylserine decarboxylase. Phosphatidylethanolamine funnels into the methylation pathway in which phosphatidylethanolamine N-methyltransferase (PEMT) then catalyzes three sequential N-methylation steps to convert phosphatidylethanolamine to phosphatidylcholine. PEMT uses S-adenosyl-L-methionine as a methyl donor.

## Reactions and transport
1. Ethanolamine + Adenosine triphosphate => Adenosine diphosphate + Hydrogen Ion + O-Phosphoethanolamine; catalysed by Choline kinase alpha (CHKA); EC 2.7.1.82
2. Cytidine triphosphate + O-Phosphoethanolamine => CDP-Ethanolamine + Pyrophosphate; catalysed by Ethanolamine-phosphate cytidylyltransferase (PCYT2); EC 2.7.7.14
3. CDP-Ethanolamine + DG(18:4(6Z,9Z,12Z,15Z)/20:5(5Z,8Z,11Z,14Z,17Z)/0:0) => Cytidine monophosphate + PE(18:4(6Z,9Z,12Z,15Z)/20:5(5Z,8Z,11Z,14Z,17Z)); catalysed by Choline/ethanolaminephosphotransferase 1 (CEPT1)
4. PE(18:4(6Z,9Z,12Z,15Z)/20:5(5Z,8Z,11Z,14Z,17Z)) + S-Adenosylmethionine => PE-NMe(18:4(6Z,9Z,12Z,15Z)/20:5(5Z,8Z,11Z,14Z,17Z)) + S-Adenosylhomocysteine; catalysed by Phosphatidylethanolamine N-methyltransferase (PEMT)
5. PE-NMe(18:4(6Z,9Z,12Z,15Z)/20:5(5Z,8Z,11Z,14Z,17Z)) + S-Adenosylmethionine => S-Adenosylhomocysteine + PE-NMe2(18:4(6Z,9Z,12Z,15Z)/20:5(5Z,8Z,11Z,14Z,17Z)); catalysed by Phosphatidylethanolamine N-methyltransferase (PEMT); EC 2.1.1.71
6. PE-NMe2(18:4(6Z,9Z,12Z,15Z)/20:5(5Z,8Z,11Z,14Z,17Z)) + S-Adenosylmethionine => S-Adenosylhomocysteine + PC(18:4(6Z,9Z,12Z,15Z)/20:5(5Z,8Z,11Z,14Z,17Z)); catalysed by Phosphatidylethanolamine N-methyltransferase (PEMT); EC 2.1.1.71
7. Choline + Adenosine triphosphate => Adenosine diphosphate + Phosphorylcholine; catalysed by Choline kinase alpha (CHKA)
8. Cytidine triphosphate + Phosphorylcholine => CDP-Choline + Pyrophosphate; catalysed by Choline-phosphate cytidylyltransferase A (PCYT1A); EC 2.7.7.15
9. DG(18:4(6Z,9Z,12Z,15Z)/20:5(5Z,8Z,11Z,14Z,17Z)/0:0) + CDP-Choline => Cytidine monophosphate + PC(18:4(6Z,9Z,12Z,15Z)/20:5(5Z,8Z,11Z,14Z,17Z)) + Hydrogen Ion; catalysed by Choline/ethanolaminephosphotransferase 1 (CEPT1)
10. PS(18:4(6Z,9Z,12Z,15Z)/20:5(5Z,8Z,11Z,14Z,17Z)) => Carbon dioxide + PE(18:4(6Z,9Z,12Z,15Z)/20:5(5Z,8Z,11Z,14Z,17Z)); catalysed by Phosphatidylserine decarboxylase proenzyme (PISD)

## Proteins
Phosphatidylethanolamine N-methyltransferase (PEMT, Q9UBM1); Phosphatidylserine decarboxylase proenzyme (PISD, Q9UG56); Ethanolamine-phosphate cytidylyltransferase (PCYT2, Q99447); Choline/ethanolaminephosphotransferase 1 (CEPT1, Q9Y6K0); Choline kinase alpha (CHKA, P35790); Choline-phosphate cytidylyltransferase A (PCYT1A, P49585)

## Metabolites
Adenosine diphosphate; Adenosine triphosphate; CDP-Choline; CDP-Ethanolamine; Carbon dioxide; Choline; Cytidine monophosphate; Cytidine triphosphate; DG(18:4(6Z,9Z,12Z,15Z)/20:5(5Z,8Z,11Z,14Z,17Z)/0:0); Ethanolamine; Hydrogen Ion; O-Phosphoethanolamine; PC(18:4(6Z,9Z,12Z,15Z)/20:5(5Z,8Z,11Z,14Z,17Z)); PE(18:4(6Z,9Z,12Z,15Z)/20:5(5Z,8Z,11Z,14Z,17Z)); PE-NMe(18:4(6Z,9Z,12Z,15Z)/20:5(5Z,8Z,11Z,14Z,17Z)); PE-NMe2(18:4(6Z,9Z,12Z,15Z)/20:5(5Z,8Z,11Z,14Z,17Z)); PS(18:4(6Z,9Z,12Z,15Z)/20:5(5Z,8Z,11Z,14Z,17Z)); Phosphorylcholine; Pyrophosphate; S-Adenosylhomocysteine; S-Adenosylmethionine

## References
PMID 19915674, PMID 22791820, PMID 10893425, PMID 24387990, PMID 24387991, PMID 7918629, PMID 9083101, PMID 14702039